A KEGG organism pathway
Organism: Serratia plymuthica 4Rx13 (Prokaryotes > Bacteria > Enterobacteria > Serratia)
Derived from the reference map by orthology, which does not show that the pathway is active here.

[Reactions]
- Phosphoenolpyruvate <=> 3-Phosphonopyruvate (R00661, EC 5.4.2.9). Catalysed by phosphoenolpyruvate phosphomutase: bcpB (SOD_c30090).
- 3-Phosphonopyruvate => Phosphonoacetaldehyde. 3-Phosphonopyruvate <=> Phosphonoacetaldehyde + CO2 (R04053, EC 4.1.1.82). Catalysed by phosphonopyruvate decarboxylase: bcpC (SOD_c30100).
- Methylphosphonate => alpha-D-Ribose 1-methylphosphonate 5-triphosphate. ATP + Methylphosphonate <=> alpha-D-Ribose 1-methylphosphonate 5-triphosphate + Adenine (R10185, EC 2.7.8.37). Catalysed by alpha-D-ribose 1-methylphosphonate 5-triphosphate synthase subunit PhnL: phnL (SOD_c03940); alpha-D-ribose 1-methylphosphonate 5-triphosphate synthase subunit PhnI: phnI (SOD_c03970); alpha-D-ribose 1-methylphosphonate 5-triphosphate synthase subunit PhnH: phnH (SOD_c03980); alpha-D-ribose 1-methylphosphonate 5-triphosphate synthase subunit PhnG: phnG (SOD_c03990).
- alpha-D-Ribose 1-methylphosphonate 5-triphosphate => alpha-D-Ribose 1-methylphosphonate 5-phosphate. alpha-D-Ribose 1-methylphosphonate 5-triphosphate + H2O <=> alpha-D-Ribose 1-methylphosphonate 5-phosphate + Diphosphate (R10186, EC 3.6.1.63). Catalysed by alpha-D-ribose 1-methylphosphonate 5-triphosphate diphosphatase: phnM (SOD_c03930).
- alpha-D-Ribose 1-methylphosphonate 5-phosphate => Methane + alpha-D-Ribose 1,2-cyclic phosphate 5-phosphate. alpha-D-Ribose 1-methylphosphonate 5-phosphate + S-Adenosyl-L-methionine + Reduced acceptor <=> alpha-D-Ribose 1,2-cyclic phosphate 5-phosphate + Methane + L-Methionine + 5'-Deoxyadenosine + Acceptor (R10204, EC 4.7.1.1). Catalysed by alpha-D-ribose 1-methylphosphonate 5-phosphate C-P lyase: phnJ (SOD_c03960).
- alpha-D-Ribose 1,2-cyclic phosphate 5-phosphate => D-Ribose 1,5-bisphosphate. alpha-D-Ribose 1,2-cyclic phosphate 5-phosphate + H2O <=> D-Ribose 1,5-bisphosphate (R10205, EC 3.1.4.55). Catalysed by phosphoribosyl 1,2-cyclic phosphate phosphodiesterase: phnP (SOD_c03900).
- 2-Aminoethylphosphonate => Phosphonoacetaldehyde. 2-Aminoethylphosphonate + Pyruvate <=> Phosphonoacetaldehyde + L-Alanine (R04152, EC 2.6.1.37). Catalysed by 2-aminoethylphosphonate-pyruvate transaminase: phnW1 (SOD_c30120).
- 2-Aminoethylphosphonate => (2-Amino-1-hydroxyethyl)phosphonate. 2-Aminoethylphosphonate + 2-Oxoglutarate + Oxygen <=> (2-Amino-1-hydroxyethyl)phosphonate + Succinate + CO2 (R10724, EC 1.14.11.46). Catalysed by 2-aminoethylphosphonate dioxygenase: SOD_c30110.

Name of this pathway: Phosphonate and phosphinate metabolism - Serratia plymuthica 4Rx13
KEGG pathway srl00440
Class: Metabolism > Metabolism of other amino acids
